One subsystem of GCA_001729785.1 (dienerlab/2026_strain_course), a genome-scale metabolic model of an organism or community that the file does not name: 3 reactions and 16 genes.

- Succinyl-CoA + Meglutol <=> Succinate + HMG-CoA in the cytosol. succinyl-CoA:3-hydroxy-3-methylglutarate CoA-transferase (EC 2.8.3.13), no gene assigned. KEGG R02084; MetaNetX MNXR107306.
- 2-Oxoglutarate + 5-Aminopentanoate <=> L-Glutamate + 5-Oxopentanoate in the cytosol. 5-Aminopentanoate:2-oxoglutarate aminotransferase (EC 2.6.1.48), encoded by CP017183_1_1752 or CP017183_1_2846 or CP017183_1_3963 or CP017183_1_4037. KEGG R02274; MetaNetX MNXR95904.
- H2O + NAD + 5-Oxopentanoate <=> 2 H+ + NADH + Glutarate in the cytosol. glutarate-semialdehyde:NAD+ oxidoreductase (EC 1.2.1.20), encoded by CP017183_1_1105 or CP017183_1_1754 or CP017183_1_2023 or CP017183_1_2067 or CP017183_1_2127 or CP017183_1_2278 or CP017183_1_3573 or CP017183_1_3857 or CP017183_1_4143 or CP017183_1_558 or CP017183_1_567 or CP017183_1_582. KEGG R02401; MetaNetX MNXR102248.

Subsystem: L-lysine degradation IV